bh_ungapfilled_model (hariszaf/metabolic_toy_model): Pyrimidine metabolism
Organism: an organism or community that the file does not name
72 reactions and 46 genes.
The model file names no subsystems; reactions are grouped by the subsystem or pathway that their identifiers have in BiGG, VMH, KEGG or MetaCyc, so a group may be only a fragment of its pathway.

reaction | equation | compartment | EC | gene rule | PMID
rxn00364_c0: ATP:CMP phosphotransferase | ATP + CMP + H+ ⇌ ADP + CDP [c] [c0] | cytosol | 2.7.4.14, 2.7.4.25 | fig.6666666.990220.peg.1894 | -
rxn00366_c0: CDP phosphohydrolase | H2O + CDP [c] [c0] → Phosphate + CMP + 2 H+ | cytosol | 3.6.1.5, 3.6.1.6 | fig.6666666.990220.peg.1946 | -
rxn06076_c0: 2'-Deoxycytidine diphosphate:oxidized-thioredoxin 2'-oxidoreductase | CDP [c] [c0] + trdrd → H2O + dCDP + trdox | cytosol | 1.17.4.1 | (fig.6666666.990220.peg.1043 and fig.6666666.990220.peg.1041 and fig.6666666.990220.peg.1042) or fig.6666666.990220.peg.3716 or fig.6666666.990220.peg.3715 | -
rxn01673_c0: ATP:dCDP phosphotransferase | ATP + dCDP ⇌ ADP + dCTP | cytosol | 2.7.4.6 | fig.6666666.990220.peg.1514 | -
rxn01705_c0: dCTP:cytidine 5'-phosphotransferase | dCTP + Cytidine ⇌ CMP + H+ + dCDP | cytosol | 2.7.1.48 | fig.6666666.990220.peg.2227 | -
rxn01219_c0: ATP:dCMP phosphotransferase | ATP + H+ + dCMP ⇌ ADP + dCDP | cytosol | 2.7.4.14, 2.7.4.25 | fig.6666666.990220.peg.1894 | -
rxn01674_c0: dCTP:uridine 5'-phosphotransferase | Uridine + dCTP ⇌ H+ + UMP + dCDP | cytosol | 2.7.1.48 | fig.6666666.990220.peg.2227 | -
rxn01129_c0: dATP:uridine 5'-phosphotransferase | dATP + Uridine ⇌ H+ + UMP + dADP | cytosol | 2.7.1.48 | fig.6666666.990220.peg.2227 | -
rxn00708_c0: Uridine 5'-monophosphate phosphohydrolase | H2O + UMP → Phosphate + Uridine | cytosol | 3.1.3.5 | fig.6666666.990220.peg.3321 or fig.6666666.990220.peg.1161 or fig.6666666.990220.peg.2763 or fig.6666666.990220.peg.3991 or fig.6666666.990220.peg.3386 or fig.6666666.990220.peg.3575 or fig.6666666.990220.peg.1161 | -
rxn01516_c0: dTTP:uridine 5'-phosphotransferase | Uridine + TTP → H+ + UMP + dTDP | cytosol | 2.7.1.48 | fig.6666666.990220.peg.2227 | -
rxn01370_c0: dGTP:uridine 5'-phosphotransferase | dGTP + Uridine ⇌ H+ + UMP + dGDP | cytosol | 2.7.1.48 | fig.6666666.990220.peg.2227 | -
rxn00119_c0: ATP:UMP phosphotransferase | ATP + H+ + UMP ⇌ ADP + UDP | cytosol | 2.7.4.14, 2.7.4.22, 2.7.4.4 | fig.6666666.990220.peg.2506 | -
rxn01679_c0: dUTP:uridine 5'-phosphotransferase | Uridine + dUTP ⇌ H+ + UMP + dUDP | cytosol | 2.7.1.48 | fig.6666666.990220.peg.2227 | -
rxn00715_c0: ITP:uridine 5'-phosphotransferase | ITP + Uridine ⇌ H+ + IDP + UMP | cytosol | 2.7.1.48 | fig.6666666.990220.peg.2227 | -
rxn00707_c0: ITP:cytidine 5'-phosphotransferase | ITP + Cytidine ⇌ CMP + H+ + IDP | cytosol | 2.7.1.48 | fig.6666666.990220.peg.2227 | -
rxn01706_c0: dUTP:cytidine 5'-phosphotransferase | dUTP + Cytidine ⇌ CMP + H+ + dUDP | cytosol | 2.7.1.48 | fig.6666666.990220.peg.2227 | -
rxn01678_c0: ATP:dUDP phosphotransferase | ATP + dUDP ⇌ ADP + dUTP | cytosol | 2.7.4.6 | fig.6666666.990220.peg.1514 | -
rxn01519_c0: dUTP nucleotidohydrolase | H2O + dUTP → PPi + 2 H+ + dUMP | cytosol | 3.6.1.19, 3.6.1.23 | fig.6666666.990220.peg.1920 | -
rxn01517_c0: ATP:dUMP phosphotransferase | ATP + H+ + dUMP ⇌ ADP + dUDP | cytosol | 2.7.4.4, 2.7.4.9 | fig.6666666.990220.peg.548 | -
rxn01521_c0: 2'-Deoxyuridine 5'-monophosphate phosphohydrolase | H2O + dUMP → Phosphate + Deoxyuridine | cytosol | 3.1.3.5 | fig.6666666.990220.peg.3991 or fig.6666666.990220.peg.3386 or fig.6666666.990220.peg.3575 or fig.6666666.990220.peg.1161 or fig.6666666.990220.peg.1161 or fig.6666666.990220.peg.3321 or fig.6666666.990220.peg.1161 or fig.6666666.990220.peg.2763 | -
rxn01518_c0: ATP:deoxyuridine 5'-phosphotransferase | ATP + Deoxyuridine → ADP + H+ + dUMP | cytosol | 2.7.1.21 | fig.6666666.990220.peg.4364 | -
rxn01520_c0: 5,10-Methylenetetrahydrofolate:dUMP C-methyltransferase | 5-10-Methylenetetrahydrofolate + dUMP → dTMP + Dihydrofolate | cytosol | 2.1.1.45 | fig.6666666.990220.peg.1248 | -
rxn01145_c0: Thymidylate 5'-phosphohydrolase | H2O + dTMP → Phosphate + Thymidine | cytosol | 3.1.3.35, 3.1.3.5 | fig.6666666.990220.peg.1161 or fig.6666666.990220.peg.3321 or fig.6666666.990220.peg.1161 or fig.6666666.990220.peg.2763 or fig.6666666.990220.peg.3991 or fig.6666666.990220.peg.3386 or fig.6666666.990220.peg.3575 | -
rxn01146_c0: thymidine:phosphate deoxy-alpha-D-ribosyltransferase | Phosphate + Thymidine ⇌ Thymine + deoxyribose-1-phosphate | cytosol | 2.4.2.2, 2.4.2.4 | fig.6666666.990220.peg.3511 | -
rxn01799_c0: deoxyuridine:orthophosphate 2-deoxy-D-ribosyltransferase | Phosphate + Deoxyuridine ⇌ Uracil + deoxyribose-1-phosphate | cytosol | 2.4.2.1, 2.4.2.23, 2.4.2.3 | fig.6666666.990220.peg.3513 | -
rxn00719_c0: 5,6-Dihydrouracil:NAD+ oxidoreductase | NAD + Hydrouracil ⇌ NADH + H+ + Uracil | cytosol | 1.3.1.1 | fig.6666666.990220.peg.2158 or fig.6666666.990220.peg.2157 | -
rxn00711_c0: UMP:diphosphate phospho-alpha-D-ribosyltransferase | Uracil + PRPP → PPi + H+ + UMP | cytosol | 2.4.2.9 | fig.6666666.990220.peg.2758 | -
rxn00797_c0: Uridine ribohydrolase | H2O + Uridine ⇌ Uracil + D-Ribose | cytosol | 3.2.2.3, 3.2.2.8 | fig.6666666.990220.peg.3595 or fig.6666666.990220.peg.1363 | -
rxn01366_c0: Uridine:phosphate alpha-D-ribosyltransferase | Phosphate + Uridine ⇌ Uracil + Ribose 1-phosphate | cytosol | 2.4.2.2, 2.4.2.3 | fig.6666666.990220.peg.3271 | -
rxn01541_c0: Cytidine ribohydrolase | H2O + Cytidine ⇌ D-Ribose + Cytosine | cytosol | 3.2.2.3, 3.2.2.8 | fig.6666666.990220.peg.3595 or fig.6666666.990220.peg.1363 | -
rxn00717_c0: Cytosine aminohydrolase | H2O + H+ + Cytosine → NH3 + Uracil | cytosol | 3.5.4.1 | fig.6666666.990220.peg.4093 | -
rxn00362_c0: Cytidine-5'-monophosphate phosphoribohydrolase | H2O + CMP ⇌ ribose-5-phosphate + Cytosine | cytosol | 3.2.2.10 | fig.6666666.990220.peg.1215 | -
rxn01143_c0: ATP:thymidine 5'-phosphotransferase | ATP + Thymidine → ADP + H+ + dTMP | cytosol | 2.7.1.21 | fig.6666666.990220.peg.4364 | -
rxn01513_c0: ATP:dTMP phosphotransferase | ATP + H+ + dTMP ⇌ ADP + dTDP | cytosol | 2.7.4.12, 2.7.4.13, 2.7.4.9 | fig.6666666.990220.peg.548 | -
rxn01512_c0: ATP:dTDP phosphotransferase | ATP + dTDP ⇌ ADP + TTP | cytosol | 2.7.4.6 | fig.6666666.990220.peg.1514 | -
rxn01515_c0: dTTP:cytidine 5'-phosphotransferase | TTP + Cytidine → CMP + H+ + dTDP | cytosol | 2.7.1.48 | fig.6666666.990220.peg.2227 | -
rxn01510_c0: dGTP:cytidine 5'-phosphotransferase | dGTP + Cytidine ⇌ CMP + H+ + dGDP | cytosol | 2.7.1.48 | fig.6666666.990220.peg.2227 | -
rxn00712_c0: UTP:uridine 5'-phosphotransferase | UTP + Uridine → UDP + H+ + UMP | cytosol | 2.7.1.48 | fig.6666666.990220.peg.2227 | -
rxn00713_c0: GTP:uridine 5'-phosphotransferase | GTP + Uridine → GDP + H+ + UMP | cytosol | 2.7.1.48 | fig.6666666.990220.peg.2227 | -
rxn00709_c0: ATP:uridine 5'-phosphotransferase | ATP + Uridine → ADP + H+ + UMP | cytosol | 2.7.1.48 | fig.6666666.990220.peg.2227 | -
rxn01128_c0: dATP:cytidine 5'-phosphotransferase | dATP + Cytidine ⇌ CMP + H+ + dADP | cytosol | 2.7.1.48 | fig.6666666.990220.peg.2227 | -
rxn01672_c0: dCTP aminohydrolase | H2O + H+ + dCTP → NH3 + dUTP | cytosol | 3.5.4.13 | fig.6666666.990220.peg.2228 | -
rxn05289_c0: NADPH:oxidized-thioredoxin oxidoreductase | NADPH + H+ + trdox ⇌ NADP + trdrd | cytosol | 1.6.4.5, 1.8.1.9 | fig.6666666.990220.peg.1775 | -
rxn05235_c0: 2'-Deoxyuridine 5'-triphosphate:oxydized-thioredoxin 2'-oxidoreductase | CTP + trdrd → H2O + dCTP + trdox | cytosol | 1.17.4.2 | fig.6666666.990220.peg.4175 | -
rxn05236_c0: 2'-Deoxyuridine 5'-triphosphate:oxydized-thioredoxin 2'-oxidoreductase | UTP + trdrd → H2O + dUTP + trdox | cytosol | 1.17.4.2 | fig.6666666.990220.peg.4175 | -
rxn06075_c0: 2'-Deoxyuridine 5'-diphosphate:oxidized-thioredoxin 2'-oxidoreductase | UDP + trdrd → H2O + dUDP + trdox | cytosol | 1.17.4.1 | (fig.6666666.990220.peg.1043 and fig.6666666.990220.peg.1041 and fig.6666666.990220.peg.1042) or fig.6666666.990220.peg.3716 or fig.6666666.990220.peg.3715 | -
rxn00409_c0: ATP:CDP phosphotransferase | ATP + CDP [c] [c0] ⇌ ADP + CTP | cytosol | 2.7.4.6 | fig.6666666.990220.peg.1514 | -
rxn00407_c0: CTP aminohydrolase | H2O + CTP + H+ → NH3 + UTP | cytosol | 3.5.4.13 | fig.6666666.990220.peg.2228 | -
rxn00463_c0: Uridine triphosphate pyrophosphohydrolase | H2O + UTP → PPi + 2 H+ + UMP | cytosol | 3.6.1.19, 3.6.1.8 | fig.6666666.990220.peg.1198 | -
rxn00412_c0: UTP:L-glutamine amido-ligase (ADP-forming) | H2O + ATP + L-Glutamine + UTP → ADP + Phosphate + L-Glutamate + CTP + 2 H+ | cytosol | 6.3.4.2 | fig.6666666.990220.peg.1197 | -
rxn00367_c0: CTP diphosphohydrolase (diphosphate-forming) | H2O + CTP → PPi + CMP + 2 H+ | cytosol | 3.6.1.-, 3.6.1.65, 3.6.1.8 | fig.6666666.990220.peg.1198 | -
rxn00410_c0: UTP:ammonia ligase(ADP-forming) | ATP + NH3 + UTP → ADP + Phosphate + CTP + 2 H+ | cytosol | 6.3.4.2 | fig.6666666.990220.peg.1197 | -
rxn00368_c0: UTP:cytidine 5'-phosphotransferase | UTP + Cytidine → UDP + CMP + H+ | cytosol | 2.7.1.48 | fig.6666666.990220.peg.2227 | -
rxn00117_c0: ATP:UDP phosphotransferase | ATP + UDP ⇌ ADP + UTP | cytosol | 2.7.4.6 | fig.6666666.990220.peg.1514 | -
rxn00107_c0: ATP:2'-deoxy-5-hydroxymethylcytidine-5'-diphosphate phosphotransferase | ATP + 2'-Deoxy-5-hydroxymethylcytidine-5'-diphosphate → ADP + 2'-Deoxy-5-hydroxymethylcytidine-5'-triphosphate | cytosol | 2.7.4.6 | fig.6666666.990220.peg.1514 | -
rxn01218_c0: 2'-Deoxycytidine 5'-monophosphate phosphohydrolase | H2O + dCMP → Phosphate + Deoxycytidine | cytosol | 3.1.3.-, 3.1.3.5 | fig.6666666.990220.peg.1161 or fig.6666666.990220.peg.3991 or fig.6666666.990220.peg.3386 or fig.6666666.990220.peg.3575 or fig.6666666.990220.peg.3321 or fig.6666666.990220.peg.1161 or fig.6666666.990220.peg.2763 | -
rxn01800_c0: Deoxycytidine aminohydrolase | H2O + H+ + Deoxycytidine → NH3 + Deoxyuridine | cytosol | 3.5.4.14, 3.5.4.5 | fig.6666666.990220.peg.2161 | -
rxn00212_c0: UDP-glucose glucophosphohydrolase | H2O + UDP-glucose → 2 H+ + Glucose-1-phosphate + UMP | cytosol | 3.6.1.45, 3.6.1.8, 3.6.1.9 | fig.6666666.990220.peg.3991 | -
rxn01362_c0: Orotidine-5'-phosphate:diphosphate phospho-alpha-D-ribosyl-transferase | PRPP + Orotate → PPi + H+ + Orotidylic acid | cytosol | 2.4.2.10 | fig.6666666.990220.peg.1918 | -
rxn00710_c0: orotidine-5'-phosphate carboxy-lyase (UMP-forming) | H+ + Orotidylic acid → CO2 + UMP | cytosol | 4.1.1.23 | fig.6666666.990220.peg.4319 | -
rxn01465_c0: (S)-Dihydroorotate amidohydrolase | H2O + S-Dihydroorotate ⇌ H+ + N-Carbamoyl-L-aspartate | cytosol | 3.5.2.3 | fig.6666666.990220.peg.513 | -
rxn02762_c0: 2',3'-Cyclic CMP 3'-nucleotidohydrolase | H2O + 2',3'-Cyclic CMP → H+ + 3'-CMP | cytosol | 3.1.4.16 | fig.6666666.990220.peg.2990 | -
rxn00363_c0: Cytidine-5'-monophosphate phosphohydrolase | H2O + CMP → Phosphate + Cytidine | cytosol | 3.1.3.5, 3.1.3.91 | fig.6666666.990220.peg.1161 or fig.6666666.990220.peg.3991 or fig.6666666.990220.peg.3386 or fig.6666666.990220.peg.3575 or fig.6666666.990220.peg.3321 or fig.6666666.990220.peg.1161 or fig.6666666.990220.peg.2763 | -
rxn00369_c0: GTP:cytidine 5'-phosphotransferase | GTP + Cytidine → GDP + CMP + H+ | cytosol | 2.7.1.-, 2.7.1.48 | fig.6666666.990220.peg.2227 | -
rxn00365_c0: ATP:cytidine 5'-phosphotransferase | ATP + Cytidine → ADP + CMP + H+ | cytosol | 2.7.1.-, 2.7.1.213, 2.7.1.48 | fig.6666666.990220.peg.2227 | -
rxn01368_c0: Cytidine aminohydrolase | H2O + H+ + Cytidine → NH3 + Uridine | cytosol | 3.5.4.5 | fig.6666666.990220.peg.2161 | -
rxn02522_c0: 2',3'-Cyclic UMP 3'-nucleotidohydrolase | H2O + 2',3'-Cyclic UMP → H+ + 3'-UMP | cytosol | 3.1.4.16 | fig.6666666.990220.peg.2990 | -
rxn01025_c0: 5-Methylcytosine aminohydrolase | H2O + H+ + 5-Methylcytosine → NH3 + Thymine | cytosol | 3.5.4.1 | fig.6666666.990220.peg.4093 | -
rxn00116_c0: UDP phosphohydrolase | H2O + UDP → Phosphate + 2 H+ + UMP | cytosol | 3.6.1.5, 3.6.1.6 | fig.6666666.990220.peg.1946 | -
rxn00414_c0: hydrogen-carbonate:L-glutamine amido-ligase (ADP-forming, carbamate-phosphorylating) | H2O + 2 ATP + L-Glutamine + H2CO3 → 2 ADP + Phosphate + L-Glutamate + 2 H+ + Carbamoylphosphate | cytosol | 6.3.5.5 | (fig.6666666.990220.peg.996 or fig.6666666.990220.peg.2359) and fig.6666666.990220.peg.2358 | -
rxn01018_c0: Carbamoyl-phosphate:L-aspartate carbamoyltransferase | L-Aspartate + Carbamoylphosphate → Phosphate + H+ + N-Carbamoyl-L-aspartate | cytosol | 2.1.3.2 | fig.6666666.990220.peg.4166 or fig.6666666.990220.peg.4165 | -
rxn16149_c0: 3-hydroxypropionate:NADP+ oxidoreductase | NADP + Hydracrylic acid ⇌ NADPH + H+ + 3-Oxopropanoate | cytosol | 1.1.1.-, 1.1.1.298 | fig.6666666.990220.peg.2089 | -

Genes: fig.6666666.990220.peg.1894, fig.6666666.990220.peg.1514, fig.6666666.990220.peg.2227, fig.6666666.990220.peg.1161, fig.6666666.990220.peg.3991, fig.6666666.990220.peg.3386, fig.6666666.990220.peg.3575, fig.6666666.990220.peg.3321, fig.6666666.990220.peg.2763, fig.6666666.990220.peg.4175, fig.6666666.990220.peg.4319, fig.6666666.990220.peg.4093, fig.6666666.990220.peg.1918, fig.6666666.990220.peg.513, fig.6666666.990220.peg.2990, fig.6666666.990220.peg.1198, fig.6666666.990220.peg.3511, fig.6666666.990220.peg.4364, fig.6666666.990220.peg.2158, fig.6666666.990220.peg.2157, fig.6666666.990220.peg.1946, fig.6666666.990220.peg.2758, fig.6666666.990220.peg.3595, fig.6666666.990220.peg.1363, fig.6666666.990220.peg.1197, fig.6666666.990220.peg.4166, fig.6666666.990220.peg.4165, fig.6666666.990220.peg.2228, fig.6666666.990220.peg.996, fig.6666666.990220.peg.2359, fig.6666666.990220.peg.2358, fig.6666666.990220.peg.3271, fig.6666666.990220.peg.548, fig.6666666.990220.peg.2161, fig.6666666.990220.peg.1215, fig.6666666.990220.peg.1043, fig.6666666.990220.peg.1041, fig.6666666.990220.peg.1042, fig.6666666.990220.peg.3716, fig.6666666.990220.peg.3715, fig.6666666.990220.peg.2506, fig.6666666.990220.peg.3513, fig.6666666.990220.peg.1920, fig.6666666.990220.peg.1775, fig.6666666.990220.peg.1248, fig.6666666.990220.peg.2089